Glycerolipid metabolism in an organism or community that the file does not name
Subsystem of model_spneumoniaeR6 (BioSystemsUM/BioISO), a genome-scale metabolic model of an organism or community that the file does not name. It holds 7 reactions and 6 genes.

1. ATP+Glycerol=>ADP+sn-Glycerol3-phosphate, EC 2.7.1.30
   Glycerol + ATP → ADP + sn-Glycerol 3-phosphate  (cytoplasmic)
   Genes: glpF [spr1988] or glpK [spr1991]
   KEGG R00847

2. Acyl-[acyl-carrierprotein]+sn-Glycerol3-phosphate=>1-Acyl-sn-glycerol3-phosphate+Acyl-carrierprotein, EC 2.3.1.15
   Acyl-[acyl-carrier protein] + sn-Glycerol 3-phosphate → Acyl-carrier protein + 1-Acyl-sn-glycerol 3-phosphate  (cytoplasmic)
   KEGG R09380

3. Acyl-[acyl-carrierprotein]+1-Acyl-sn-glycerol3-phosphate=>Acyl-carrierprotein+Phosphatidate, EC 2.3.1.51
   Acyl-[acyl-carrier protein] + 1-Acyl-sn-glycerol 3-phosphate → Acyl-carrier protein + Phosphatidate  (cytoplasmic)
   KEGG R09381

4. Phosphatidate+H2O=>1,2-Diacyl-sn-glycerol+Orthophosphate, EC 3.1.3.4, 3.1.3.81
   H2O + Phosphatidate → 1,2-Diacyl-sn-glycerol + Orthophosphate  (cytoplasmic)
   Genes: spr1732 or spr0434
   KEGG R02239

5. ATP+1,2-Diacyl-sn-glycerol=>ADP+Phosphatidate, EC 2.7.1.107
   1,2-Diacyl-sn-glycerol + ATP → Phosphatidate + ADP  (cytoplasmic)
   Genes: dgkA [spr0870]
   KEGG R02240

6. UDP-glucose+1,2-Diacyl-sn-glycerol=>UDP+3-D-Glucosyl-1,2-diacylglycerol, EC 2.4.1.157
   1,2-Diacyl-sn-glycerol + UDP-glucose → 3-D-Glucosyl-1,2-diacylglycerol + UDP  (cytoplasmic)
   Genes: spr0982
   KEGG R02689

7. 3-D-Glucosyl-1,2-diacylglycerol+UDP-glucose=>Diglucosyl-diacylglycerol+UDP
   UDP-glucose + 3-D-Glucosyl-1,2-diacylglycerol → Diglucosyl-diacylglycerol + UDP  (cytoplasmic)
   KEGG R04377